One subsystem of AGORA2 Staphylococcus aureus M1215, a genome-scale metabolic model of Staphylococcus aureus M1215, version 2.01: 10 reactions and 8 genes.

reaction | equation | compartment | EC | gene rule | PMID
NAD Kinase | ATP + NAD+ => ADP + H+ + NADP+ | cytosol | 2.7.1.23 | U77_RS05815 | -
NAD kinase (dTTP) | dTTP + NAD+ => dTDP + H+ + NADP+ | cytosol | 2.7.1.23 | U77_RS05815 | -
Purine-Nucleoside Phosphorylase | phosphate + N-Ribosylnicotinamide <=> H+ + Nicotinamide + alpha-D-Ribose 1-phosphate | cytosol | 2.4.2.-, 2.4.2.1 | U77_RS15160 or U77_RS11745 | -
nicotinamidase | H2O + Nicotinamide => Nicotinate + Ammonium | cytosol | 3.5.1.19 | U77_RS10765 | -
NAPRTase | H+ + Nicotinate + 5-Phospho-alpha-D-ribose 1-diphosphate => Nicotinate D-ribonucleotide + Diphosphate | cytosol | 2.4.2.11 | U77_RS10740 | -
Nicotinate-Nucleotide Adenylyltransferase | ATP + H+ + Nicotinate D-ribonucleotide => Deamino-NAD+ + Diphosphate | cytosol | 2.7.7.1, 2.7.7.18 | 1158476.3.686_4.peg | -
NAD synthase (nh3) | ATP + Deamino-NAD+ + Ammonium => AMP + H+ + NAD+ + Diphosphate | cytosol | 6.3.1.5, 6.3.5.1 | 1158476.3.1062.peg | -
Nicotinate-nucleotide dimethylbenzimidazole phosphoribosyltransferase | 5,6-Dimethylbenzimidazole + Nicotinate D-ribonucleotide => N1-(5-Phospho-alpha-D-ribosyl)-5,6-dimethylbenzimidazole + H+ + Nicotinate | cytosol | 2.4.2.21 | - | -
nucleotide phosphatase | H+ + Nicotinate + alpha-D-Ribose 1-phosphate <=> Nicotinate D-ribonucleoside + phosphate | cytosol | 2.4.2.1 | U77_RS15160 or U77_RS11745 | -
Nicotinate D-Ribonucleotide Phosphohydrolase | H2O + Nicotinate D-ribonucleotide => Nicotinate D-ribonucleoside + phosphate | cytosol | 3.1.3.-, 3.1.3.5 | U77_RS14670 | -

Genes: U77_RS05815, 1158476.3.1062.peg, U77_RS10740, U77_RS10765, 1158476.3.686_4.peg, U77_RS15160, U77_RS11745, U77_RS14670

Subsystem: NAD metabolism